One subsystem of halo_metacycmodel_60 (Halo-GEM), a genome-scale metabolic model of an organism that the file does not name: 4 reactions and 4 genes.

reaction | equation | compartment | EC | gene rule | PMID
2-oxo-3-hexenedioate decarboxylase | (3E)-2-oxohex-3-enedioate + H+ → CO2 + (2Z)-2-hydroxypenta-2,4-dienoate | system | 4.1.1.77 | g2373 | -
3-hydroxyanthranilate 3,4-dioxygenase | 3-hydroxyanthranilate + oxygen → 2-amino-3-carboxymuconate-6-semialdehyde + H+ | system | 1.13.11.6 | g2375 | -
2-amino 3-carboxymuconate 6-semialdehyde decarboxylase;2-amino-3-carboxymuconate-6-semialdehyde decarboxylase;aminocarboxymuconate-semialdehyde decarboxylase;2-amino-3-carboxymuconate 6-semialdehyde decarboxylase | 2-amino-3-carboxymuconate-6-semialdehyde + H+ → (2Z,4E)-2-amino-6-oxohexa-2,4-dienoate + CO2 | system | 4.1.1.45 | g2376 | -
2-aminomuconic 6-semialdehyde dehydrogenase;2-aminomuconate-semialdehyde dehydrogenase;2-aminomuconate semialdehyde dehydrogenase;2-aminomucoate semialdehyde dehydrogenase;2-aminomuconate 6-semialdehyde dehydrogenase | (2Z,4E)-2-amino-6-oxohexa-2,4-dienoate + NAD+ + H2O → (2Z,4E)-2-aminomuconate + NADH + H+ | system | 1.2.1.32 | g2369 | -

Genes: g2376, g2373, g2369, g2375

Subsystem: 2-nitrobenzoate degradation I